Nucleotide Salvage Pathway in an organism or community that the file does not name
Subsystem of human_nucleotide_interconversion (matthiaskoenig/hepatonet2), a genome-scale metabolic model of an organism or community that the file does not name. It holds 49 reactions and 112 genes.
The model file names no subsystems; reactions are grouped by the subsystem or pathway that their identifiers have in BiGG, VMH, KEGG or MetaCyc, so a group may be only a fragment of its pathway.

reaction | equation | compartment | EC | gene rule | PMID
Ribonucleoside-diphosphate reductase (UDP) | Reduced thioredoxin + UDP -> DUDP + H2O + Oxidized thioredoxin | cytosol | 1.17.4.1 | (6240_AT1 and 6241_AT1) or 50484_AT1 | -
Uridylate kinase (dUMP) | ATP + DUMP <-> ADP + DUDP | cytosol | 2.7.4.13, 2.7.4.4, 2.7.4.9 | - | -
Nucleoside-diphosphate kinase (ATP:dUDP) | ATP + DUDP <-> ADP + DUTP | cytosol | 2.7.4.6 | 29922_AT1 or 10201_AT1 or 4832_AT1 or (4831_AT1 and 4830_AT1) or 29922_AT2 or (4831_AT1 and 4830_AT2) | -
Ribonucleoside triphosphate reductase  UTP | Reduced thioredoxin + UTP <-> DUTP + H2O + Oxidized thioredoxin | cytosol | 1.17.4.2 | 6240_AT1 and 50484_AT1 and 6241_AT1 | -
Ribonucleoside triphosphate reductase  GTP | GTP + Reduced thioredoxin <-> DGTP + H2O + Oxidized thioredoxin | cytosol | 1.17.4.2 | 6240_AT1 and 50484_AT1 and 6241_AT1 | -
Nucleoside-diphosphate kinase (ATP:dGDP) | ATP + DGDP <-> ADP + DGTP | cytosol | 2.7.4.6 | 29922_AT1 or 10201_AT1 or 4832_AT1 or (4831_AT1 and 4830_AT2) or 29922_AT2 or (4831_AT1 and 4830_AT1) | -
Ribonucleoside triphosphate reductase  ATP | ATP + Reduced thioredoxin <-> DATP + H2O + Oxidized thioredoxin | cytosol | 1.17.4.2 | 6240_AT1 and 50484_AT1 and 6241_AT1 | -
Nucleoside-diphosphate kinase (ATP:dADP) | ATP + DADP <-> ADP + DATP | cytosol | 2.7.4.6 | 29922_AT1 or 10201_AT1 or 4832_AT1 or (4831_AT1 and 4830_AT1) or 29922_AT2 or (4831_AT1 and 4830_AT2) | -
Ribonucleoside triphosphate reductase  CTP | CTP + Reduced thioredoxin <-> DCTP + H2O + Oxidized thioredoxin | cytosol | 1.17.4.2 | 6240_AT1 and 50484_AT1 and 6241_AT1 | -
Nucleoside-diphosphate kinase (ATP:dCDP) | ATP + DCDP <-> ADP + DCTP | cytosol | 2.7.4.6 | 29922_AT1 or 10201_AT1 or 4832_AT1 or (4831_AT1 and 4830_AT1) or 29922_AT2 or (4831_AT1 and 4830_AT2) | -
Adenylate cyclase | ATP -> CAMP + Diphosphate | cytosol | 4.6.1.1 | 115_AT1 or 107_AT1 or 108_AT1 or 112_AT2 or 55811_AT1 or 112_AT1 or 109_AT1 or 114_AT1 or 113_AT1 or 196883_AT1 or 111_AT1 | -
3',5'-cyclic-nucleotide phosphodiesterase | CAMP + H2O -> AMP + H+ | cytosol | 3.1.4.17, 3.1.4.53 | 50940_AT1 or 5151_AT1 or 5136_AT1 or 5141_AT1 or 5151_AT5 or 5151_AT2 or 5136_AT2 or 5137_AT1 or 5143_AT1 or 5153_AT1 or 5142_AT1 or 5139_AT1 or 5151_AT3 or 5150_AT2 or 5150_AT1 or 5144_AT1 or 5140_AT2 or 10846_AT1 or 5140_AT1 or 5138_AT1 or 5151_AT4 or 27115_AT1 or 8622_AT1 | -
Deoxyuridine phosphorylase | Deoxyuridine + Phosphate <-> 2-Deoxy-D-ribose 1-phosphate + Uracil | cytosol | 2.4.2.1, 2.4.2.2, 2.4.2.3, 2.4.2.4 | 4860_AT1 or 151531_AT1 | -
Ribonucleoside-diphosphate reductase (GDP) | GDP + Reduced thioredoxin -> DGDP + H2O + Oxidized thioredoxin | cytosol | 1.17.4.1 | (6240_AT1 and 6241_AT1) or 50484_AT1 | -
Deoxyguanylate kinase (dGMP:ATP) | ATP + DGMP <-> ADP + DGDP | cytosol | 2.7.4.12, 2.7.4.13, 2.7.4.8 | 2987_AT1 | -
Nucleoside-diphosphate kinase (ATP:GDP) | ATP + GDP <-> ADP + GTP | cytosol | 2.7.4.6 | 29922_AT1 or 10201_AT1 or 4832_AT1 or (4831_AT1 and 4830_AT2) or 29922_AT2 or (4831_AT1 and 4830_AT1) | -
Deoxyadenylate kinase | ATP + DAMP <-> ADP + DADP | cytosol | 2.7.4.11, 2.7.4.13, 2.7.4.3 | 205_AT1 or 122481_AT1 or 204_AT1 or 203_AT1 or 26289_AT1 or 100507855_AT1 | -
Thymidine kinase (ATP:thymidine) | ATP + Thymidine -> ADP + DTMP + H+ | cytosol | 2.7.1.145, 2.7.1.21 | 7084_AT1 or 7083_AT1 | -
DTMP kinase | ATP + DTMP -> ADP + DTDP | cytosol | 2.7.4.12, 2.7.4.13, 2.7.4.9 | 1841_AT1 | -
Nucleoside-diphosphate kinase (ATP:dTDP) | ATP + DTDP <-> ADP + DTTP | cytosol | 2.7.4.6 | 29922_AT1 or 10201_AT1 or 4832_AT1 or (4831_AT1 and 4830_AT1) or 29922_AT2 or (4831_AT1 and 4830_AT2) | -
Nucleoside triphosphate pyrophosphorylase (ditp) | DITP(4-) + H2O -> DIMP C10H12N4O7P + H+ + Diphosphate | cytosol | 3.6.1.-, 3.6.1.66 | 3704_AT1 or 3704_AT2 | -
5'-nucleotidase (dIMP) | DIMP C10H12N4O7P + H2O -> Deoxyinosine + Phosphate | cytosol | - | 30833_AT1 or 5251_AT1 | -
ADPribose diphosphatase | ADPribose + H2O -> AMP + 2 H+ + Alpha-D-Ribose 5-phosphate | cytosol | 3.6.1.13 | 11164_AT1 | -
5'-nucleotidase (dAMP) | DAMP + H2O -> Deoxyadenosine + Phosphate | cytosol | 3.1.3.5, 3.1.3.89 | 51251_AT1 or 93034_AT2 or 30833_AT1 or 22978_AT1 or 93034_AT1 or 84618_AT1 or 4907_AT1 | -
Deoxyadenosine deaminase | Deoxyadenosine + H2O + H+ -> Deoxyinosine + Ammonium | cytosol | 3.5.4.4 | 100_AT1 | -
Nucleoside triphosphate pyrophosphorylase (itp) | H2O + ITP -> H+ + IMP + Diphosphate | cytosol | 3.6.1.-, 3.6.1.8, 3.6.1.9 | 3704_AT1 or 3704_AT2 | -
Adentylate kinase (GTP) | AMP + GTP <-> ADP + GDP | cytosol | 2.7.4.10, 2.7.4.4 | 26289_AT1 or 26289_AT2 | -
Hypoxanthine dehydrogenase | H2O + Hypoxanthine + NAD+ <-> H+ + NADH + Xanthine | cytosol | 1.17.1.4 | 7498_AT1 | -
Purine-nucleoside phosphorylase (Xanthosine) | Phosphate + Xanthosine <-> Alpha-D-Ribose 1-phosphate + Xanthine | cytosol | 2.4.2.-, 2.4.2.1 | 4860_AT1 | -
Purine-nucleoside phosphorylase (Adenosine) | Adenosine + Phosphate <-> Adenine + Alpha-D-Ribose 1-phosphate | cytosol | 2.4.2.1 | 4860_AT1 | -
5'-nucleotidase (AMP) | AMP + H2O -> Adenosine + Phosphate | cytosol | 3.1.3.5 | 84618_AT1 or 93034_AT1 or 22978_AT1 or 93034_AT2 or 30833_AT1 or 51251_AT1 | -
Adenosine kinase | Adenosine + ATP -> ADP + AMP + H+ | cytosol | 2.7.1.20, 2.7.1.74 | 132_AT1 or 132_AT2 | -
ATP:cytidine 5'-phosphotransferase | ATP + Cytidine -> ADP + CMP + H+ | cytosol | 2.7.1.213, 2.7.1.48 | 7371_AT1 or 83549_AT1 | -
Deoxyuridine kinase (ATP:Deoxyuridine) | ATP + Deoxyuridine -> ADP + DUMP + H+ | cytosol | 2.7.1.145, 2.7.1.21 | 7083_AT1 or 7084_AT1 | -
Thymidylate synthase | DUMP + 5,10-Methylenetetrahydrofolate -> 7,8-Dihydrofolate + DTMP | cytosol | 2.1.1.45 | 7298_AT1 | -
Ribonucleoside-diphosphate reductase (ADP) | ADP + Reduced thioredoxin -> DADP + H2O + Oxidized thioredoxin | cytosol | 1.17.4.1 | (6240_AT1 and 6241_AT1) or 50484_AT1 | -
5'-nucleotidase (XMP) | H2O + Xanthosine 5'-phosphate -> Phosphate + Xanthosine | cytosol | 3.1.3.5 | 51251_AT1 or 93034_AT2 or 30833_AT1 or 22978_AT1 or 93034_AT1 or 84618_AT1 or 4907_AT1 | -
Nucleoside-diphosphate kinase (ATP:UDP) | ATP + UDP <-> ADP + UTP | cytosol | 2.7.4.6 | 29922_AT1 or 10201_AT1 or 4832_AT1 or (4831_AT1 and 4830_AT2) or 29922_AT2 or (4831_AT1 and 4830_AT1) | -
Cytidylate kinase (dCMP) | ATP + DCMP <-> ADP + DCDP | cytosol | 2.7.4.13, 2.7.4.14, 2.7.4.25 | 51727_AT1 | -
5'-nucleotidase (dGMP) | DGMP + H2O -> Deoxyguanosine + Phosphate | cytosol | 3.1.3.5, 3.1.3.89 | 51251_AT1 or 93034_AT2 or 30833_AT1 or 22978_AT1 or 93034_AT1 or 84618_AT1 or 4907_AT1 | -
Guanylate cyclase | GTP -> 3',5'-Cyclic GMP + Diphosphate | cytosol | 4.6.1.1, 4.6.1.2 | 3000_AT1 or 4881_AT1 or 4882_AT1 or (2982_AT1 and 2974_AT1) or (2977_AT1 and 2983_AT1) or 4882_AT2 or 2986_AT1 or 2984_AT1 or (2977_AT1 and 2974_AT1) or (2982_AT1 and 2983_AT1) | -
3',5'-cyclic-nucleotide phosphodiesterase | 3',5'-Cyclic GMP + H2O -> GMP + H+ | cytosol | 3.1.4.17, 3.1.4.35 | (5147_AT1 and 5146_AT1 and 5145_AT1 and 5158_AT1 and 5148_AT1) or 8654_AT1 or 5152_AT3 or 5152_AT13 or 8654_AT3 or 5152_AT19 or 5153_AT1 or 5138_AT1 or 5137_AT1 or 5152_AT12 or (5158_AT1 and 5145_AT1 and 5149_AT1) or 10846_AT1 or 5152_AT2 or 5136_AT1 or 50940_AT1 or 5146_AT1 or 5139_AT1 or 5152_AT17 or 5152_AT6 or 5152_AT11 or 8654_AT2 or 5152_AT10 or 5140_AT1 or 5152_AT15 or 5136_AT2 or 5152_AT5 or 5152_AT20 or 5152_AT16 or 5152_AT14 or 5152_AT7 or 5140_AT2 or 5152_AT18 or 5152_AT4 | -
5'-nucleotidase (GMP) | GMP + H2O -> Guanosine + Phosphate | cytosol | 3.1.3.5 | 4907_AT1 or 84618_AT1 or 22978_AT1 or 51251_AT1 or 93034_AT1 | -
Guanylate kinase (GMP:ATP) | ATP + GMP <-> ADP + GDP | cytosol | 2.7.4.8 | 2987_AT1 | -
Cytidylate kinase (CMP) | ATP + CMP <-> ADP + CDP | cytosol | 2.7.4.14, 2.7.4.25 | 51727_AT1 | -
Ribonucleoside-diphosphate reductase (CDP) | CDP + Reduced thioredoxin -> DCDP + H2O + Oxidized thioredoxin | cytosol | 1.17.4.1 | (6240_AT1 and 6241_AT1) or 50484_AT1 | -
Nucleoside-diphosphate kinase (ATP:CDP) | ATP + CDP <-> ADP + CTP | cytosol | 2.7.4.6 | 29922_AT1 or 10201_AT1 or 4832_AT1 or (4831_AT1 and 4830_AT2) or 29922_AT2 or (4831_AT1 and 4830_AT1) | -
Adenylate kinase | AMP + ATP <-> 2 ADP | cytosol | 2.7.4.3 | 26289_AT2 or 203_AT1 or 122481_AT1 or 26289_AT1 or 204_AT1 | -
UMP kinase | ATP + UMP <-> ADP + UDP | cytosol | 2.7.4.14, 2.7.4.22, 2.7.4.4 | 51727_AT1 | -